One subsystem of AGORA2 Campylobacter jejuni subsp jejuni LMG 23211, a genome-scale metabolic model of Campylobacter jejuni subsp jejuni LMG 23211, version 2.01: 213 reactions.

reaction | equation | compartment | EC | gene rule | PMID
2-Demethylmenaquinone 8 diffusion extracellular to periplasm | 2-Demethylmenaquinone 8 [extracellular space] <-> 2-Demethylmenaquinone 8 [periplasm] | several | - | - | -
2-Demethylmenaquinone 8 uptake via ABC transporter, periplasmatic | 2-Demethylmenaquinone 8 [periplasm] + ATP [cytosol] + H2O [cytosol] -> 2-Demethylmenaquinone 8 [cytosol] + ADP [cytosol] + H+ [cytosol] + phosphate [cytosol] | several | - | - | -
7-Aminoclonazepam diffusion extracellular to periplasm | 7-Aminoclonazepam [extracellular space] <-> 7-Aminoclonazepam [periplasm] | several | - | - | -
7-Aminoclonazepam transport, reversible, hypothetical reaction, periplasmatic | 7-Aminoclonazepam [periplasm] <-> 7-Aminoclonazepam [cytosol] | several | - | - | -
acetate diffusion extracellular to periplasm | Acetate [extracellular space] <-> Acetate [periplasm] | several | - | - | -
acetate transporter, periplasmatic | Acetate [periplasm] <-> Acetate [cytosol] | several | - | - | -
Adenine diffusion extracellular to periplasm | Adenine [extracellular space] <-> Adenine [periplasm] | several | - | - | -
2-Oxoglutarate diffusion extracellular to periplasm | 2-Oxoglutarate [extracellular space] <-> 2-Oxoglutarate [periplasm] | several | - | - | -
2-oxoglutarate reversible transport via symport, periplasmatic | 2-Oxoglutarate [periplasm] + H+ [periplasm] <-> 2-Oxoglutarate [cytosol] + H+ [cytosol] | several | - | - | -
L-alanyl-L-aspartate diffusion extracellular to periplasm | L-alanyl-L-aspartate [extracellular space] <-> L-alanyl-L-aspartate [periplasm] | several | - | - | -
L-alanyl-L-aspartate transport via ABC system, periplasmatic | L-alanyl-L-aspartate [periplasm] + ATP [cytosol] + H2O [cytosol] -> ADP [cytosol] + L-alanyl-L-aspartate [cytosol] + H+ [cytosol] + phosphate [cytosol] | several | - | - | -
L-alanyl-L-glutamine diffusion extracellular to periplasm | L-alanyl-L-glutamine [extracellular space] <-> L-alanyl-L-glutamine [periplasm] | several | - | - | -
L-alanyl-L-glutamine transport via ABC system, periplasmatic | L-alanyl-L-glutamine [periplasm] + ATP [cytosol] + H2O [cytosol] -> ADP [cytosol] + L-alanyl-L-glutamine [cytosol] + H+ [cytosol] + phosphate [cytosol] | several | - | - | -
L-alanyl-L-glutamate diffusion extracellular to periplasm | L-alanyl-L-glutamate [extracellular space] <-> L-alanyl-L-glutamate [periplasm] | several | - | - | -
L-alanyl-L-glutamate transport via ABC system, periplasmatic | L-alanyl-L-glutamate [periplasm] + ATP [cytosol] + H2O [cytosol] -> ADP [cytosol] + L-alanyl-L-glutamate [cytosol] + H+ [cytosol] + phosphate [cytosol] | several | - | - | -
L-alanylglycine diffusion extracellular to periplasm | L-alanylglycine [extracellular space] <-> L-alanylglycine [periplasm] | several | - | - | -
L-alanylglycine transport via ABC system, periplasmatic | L-alanylglycine [periplasm] + ATP [cytosol] + H2O [cytosol] -> ADP [cytosol] + L-alanylglycine [cytosol] + H+ [cytosol] + phosphate [cytosol] | several | - | - | -
L-alanyl-L-histidine diffusion extracellular to periplasm | L-alanyl-L-histidine [extracellular space] <-> L-alanyl-L-histidine [periplasm] | several | - | - | -
L-alanyl-L-histidine transport via ABC system, periplasmatic | L-alanyl-L-histidine [periplasm] + ATP [cytosol] + H2O [cytosol] -> ADP [cytosol] + L-alanyl-L-histidine [cytosol] + H+ [cytosol] + phosphate [cytosol] | several | - | - | -
L-alanyl-L-leucine diffusion extracellular to periplasm | L-alanyl-L-leucine [extracellular space] <-> L-alanyl-L-leucine [periplasm] | several | - | - | -
L-alanyl-L-leucine transport via ABC system, periplasmatic | L-alanyl-L-leucine [periplasm] + ATP [cytosol] + H2O [cytosol] -> ADP [cytosol] + L-alanyl-L-leucine [cytosol] + H+ [cytosol] + phosphate [cytosol] | several | - | - | -
L-alanyl-L-threonine diffusion extracellular to periplasm | L-alanyl-L-threonine [extracellular space] <-> L-alanyl-L-threonine [periplasm] | several | - | - | -
L-alanyl-L-threonine transport via ABC system, periplasmatic | L-alanyl-L-threonine [periplasm] + ATP [cytosol] + H2O [cytosol] -> ADP [cytosol] + L-alanyl-L-threonine [cytosol] + H+ [cytosol] + phosphate [cytosol] | several | - | - | -
7-Amino Nitrozepam diffusion extracellular to periplasm | 7-Amino Nitrozepam [extracellular space] <-> 7-Amino Nitrozepam [periplasm] | several | - | - | -
7-Amino Nitrozepam transport, reversible, hypothetical reaction, periplasmatic | 7-Amino Nitrozepam [periplasm] <-> 7-Amino Nitrozepam [cytosol] | several | - | - | -
L-asparagine diffusion extracellular to periplasm | L-asparagine [extracellular space] <-> L-asparagine [periplasm] | several | - | - | -
L-asparagine reversible transport via proton symport, periplasmatic | L-asparagine [periplasm] + H+ [periplasm] <-> L-asparagine [cytosol] + H+ [cytosol] | several | - | - | -
arsenite diffusion extracellular to periplasm | arsenite [extracellular space] <-> arsenite [periplasm] | several | - | - | -
arsenite transport via diffusion, periplasmatic | arsenite [periplasm] <-> arsenite [cytosol] | several | - | - | -
arsenate diffusion extracellular to periplasm | arsenate [extracellular space] <-> arsenate [periplasm] | several | - | - | -
Arsenate transport via permease, periplasmatic | arsenate [periplasm] <-> arsenate [cytosol] | several | - | - | -
L-aspartate diffusion extracellular to periplasm | L-aspartate [extracellular space] <-> L-aspartate [periplasm] | several | - | - | -
L-asparate transport via proton symport (3 H), periplasmatic | L-aspartate [periplasm] + 3 H+ [periplasm] -> L-aspartate [cytosol] + 3 H+ [cytosol] | several | - | - | -
L-aspartate transport in via proton symport, periplasmatic | L-aspartate [periplasm] + H+ [periplasm] -> L-aspartate [cytosol] + H+ [cytosol] | several | - | - | -
Benzamide transport via proton symport, periplasm | Benzamide [periplasm] + H+ [periplasm] <-> Benzamide [cytosol] + H+ [cytosol] | several | - | - | -
beta-glucuronidase reaction product export Benzoate, periplasmatic | benzoate [cytosol] -> benzoate [periplasm] | several | - | - | -
benzoate diffusion extracellular to periplasm | benzoate [extracellular space] <-> benzoate [periplasm] | several | - | - | -
chenodeoxycholate diffusion extracellular to periplasm | chenodeoxycholate [extracellular space] <-> chenodeoxycholate [periplasm] | several | - | - | -
calcium(2+) diffusion extracellular to periplasm | calcium(2+) [extracellular space] <-> calcium(2+) [periplasm] | several | 3.6.3.8 | - | -
Calcium transport via proton antiport, irreversible, periplasmatic | calcium(2+) [periplasm] + H+ [cytosol] -> calcium(2+) [cytosol] + H+ [periplasm] | several | - | - | -
cadmium transport out via ABC system, periplasmatic | ATP [cytosol] + Cadmium [cytosol] + H2O [cytosol] -> ADP [cytosol] + Cadmium [periplasm] + H+ [cytosol] + phosphate [cytosol] | several | - | - | -
cadmium transport out via antiport, reversible, periplasmatic | Cadmium [cytosol] + H+ [periplasm] + potassium [periplasm] <-> Cadmium [periplasm] + H+ [cytosol] + potassium [cytosol] | several | - | - | -
Cadmium diffusion extracellular to periplasm | Cadmium [extracellular space] <-> Cadmium [periplasm] | several | - | - | -
potassium transport via uniport reversible (facilitated diffusion), periplasmatic | potassium [periplasm] <-> potassium [cytosol] | several | - | - | -
potassium proton antiporter irreversible, periplasmatic | H+ [periplasm] + potassium [cytosol] -> H+ [cytosol] + potassium [periplasm] | several | - | - | -
potassium diffusion extracellular to periplasm | potassium [extracellular space] <-> potassium [periplasm] | several | - | - | -
ZN2t4, periplasmatic | H+ [periplasm] + potassium [periplasm] + Zinc [cytosol] <-> H+ [cytosol] + potassium [cytosol] + Zinc [periplasm] | several | - | - | -
Zinc diffusion extracellular to periplasm | Zinc [extracellular space] <-> Zinc [periplasm] | several | - | - | -
zinc transport via ABC system, periplasmatic | ATP [cytosol] + H2O [cytosol] + Zinc [periplasm] -> ADP [cytosol] + H+ [cytosol] + phosphate [cytosol] + Zinc [cytosol] | several | 3.6.3.5 | - | -
L-cysteinylglycine diffusion extracellular to periplasm | L-cysteinylglycine [extracellular space] <-> L-cysteinylglycine [periplasm] | several | - | - | -
L-cysteinylglycine transport via ABC system, periplasmatic | ATP [cytosol] + L-cysteinylglycine [periplasm] + H2O [cytosol] -> ADP [cytosol] + L-cysteinylglycine [cytosol] + H+ [cytosol] + phosphate [cytosol] | several | - | - | -
Chloramphenicol diffusion extracellular to periplasm | Chloramphenicol [extracellular space] <-> Chloramphenicol [periplasm] | several | - | - | -
Chloramphenicol transport, reversible, hypothetical reaction, periplasmatic | Chloramphenicol [periplasm] <-> Chloramphenicol [cytosol] | several | - | - | -
Cholate diffusion extracellular to periplasm | Cholate [extracellular space] <-> Cholate [periplasm] | several | - | - | -
Citrate diffusion extracellular to periplasm | Citrate [extracellular space] <-> Citrate [periplasm] | several | - | - | -
citrate transport in via proton symport, periplasmatic | Citrate [periplasm] + H+ [periplasm] -> Citrate [cytosol] + H+ [cytosol] | several | - | - | -
Chloride diffusion extracellular to periplasm | Chloride [extracellular space] <-> Chloride [periplasm] | several | - | - | -
Major Facilitator(MFS) TCDB:2.A.1.14.6, periplasmatic | Chloride [periplasm] <-> Chloride [cytosol] | several | - | - | -
carbon dioxide diffusion extracellular to periplasm | CO2 [extracellular space] <-> CO2 [periplasm] | several | - | - | -
CO2 Transporter via Diffusion, periplasmatic | CO2 [periplasm] <-> CO2 [cytosol] | several | - | - | -
Co2+ diffusion extracellular to periplasm | Co2+ [extracellular space] <-> Co2+ [periplasm] | several | - | - | -
cobalt transport in/out via permease (no H+), periplasmatic | Co2+ [cytosol] <-> Co2+ [periplasm] | several | - | - | -
Cu2+ diffusion extracellular to periplasm | Cu2+ [extracellular space] <-> Cu2+ [periplasm] | several | - | - | -
Copper transport via ABC system, periplasmatic | ATP [cytosol] + Cu2+ [periplasm] + H2O [cytosol] -> ADP [cytosol] + Cu2+ [cytosol] + H+ [cytosol] + phosphate [cytosol] | several | - | - | -
Copper export via ATPase, periplasmatic | ATP [cytosol] + Cu2+ [cytosol] + H2O [cytosol] -> ADP [cytosol] + Cu2+ [periplasm] + H+ [cytosol] + phosphate [cytosol] | several | - | - | -
L-cysteine diffusion extracellular to periplasm | L-cysteine [extracellular space] <-> L-cysteine [periplasm] | several | - | - | -
L-cysteine reversible transport via proton symport, periplasmatic | L-cysteine [periplasm] + H+ [periplasm] <-> L-cysteine [cytosol] + H+ [cytosol] | several | - | - | -
Clonazepam diffusion extracellular to periplasm | Clonazepam [extracellular space] <-> Clonazepam [periplasm] | several | - | - | -
Clonazepam transport, reversible, hypothetical reaction, periplasmatic | Clonazepam [periplasm] <-> Clonazepam [cytosol] | several | - | - | -
deoxycholic acid diffusion extracellular to periplasm | deoxycholic acid [extracellular space] <-> deoxycholic acid [periplasm] | several | - | - | -
laurate diffusion extracellular to periplasm | laurate [extracellular space] <-> laurate [periplasm] | several | - | - | -
Fatty acid (dodecanoate) transport via facilitated irreversible diffusion, periplasmatic | laurate [periplasm] <-> laurate [cytosol] | several | - | - | -
glycochenodeoxycholate diffusion extracellular to periplasm | glycochenodeoxycholate [extracellular space] <-> glycochenodeoxycholate [periplasm] | several | - | - | -
Dimethyl sulfoxide diffusion extracellular to periplasm | Dimethyl sulfoxide [extracellular space] <-> Dimethyl sulfoxide [periplasm] | several | - | - | -
Dimethyl sulfide diffusion extracellular to periplasm | Dimethyl sulfide [extracellular space] <-> Dimethyl sulfide [periplasm] | several | - | - | -
Fe2+ diffusion extracellular to periplasm | Fe2+ [extracellular space] <-> Fe2+ [periplasm] | several | - | - | -
iron (II) transport via ABC system, periplasmatic | ATP [cytosol] + Fe2+ [periplasm] + H2O [cytosol] -> ADP [cytosol] + Fe2+ [cytosol] + H+ [cytosol] + phosphate [cytosol] | several | - | - | -
Fe3+ diffusion extracellular to periplasm | Fe3+ [extracellular space] <-> Fe3+ [periplasm] | several | - | - | -
iron (III) transport via ABC system, periplasmatic | ATP [cytosol] + Fe3+ [periplasm] + H2O [cytosol] -> ADP [cytosol] + Fe3+ [cytosol] + H+ [cytosol] + phosphate [cytosol] | several | 3.6.3.30 | - | -
Ferrichrome diffusion extracellular to periplasm | Ferrichrome [extracellular space] <-> Ferrichrome [periplasm] | several | - | - | -
Ferrichrome transport via ABC module, periplasmatic | ATP [cytosol] + Ferrichrome [periplasm] + H2O [cytosol] -> ADP [cytosol] + Ferrichrome [cytosol] + H+ [cytosol] + phosphate [cytosol] | several | 3.6.3.34 | - | -
Fumarate diffusion extracellular to periplasm | Fumarate [extracellular space] <-> Fumarate [periplasm] | several | - | - | -
fumarate reversible transport via symport, periplasmatic | Fumarate [periplasm] + H+ [periplasm] <-> Fumarate [cytosol] + H+ [cytosol] | several | - | - | -
D-Galactose diffusion extracellular to periplasm | D-Galactose [extracellular space] <-> D-Galactose [periplasm] | several | - | - | -
D-Galactose Transport via Proton Symport, periplasmatic | D-Galactose [periplasm] + 2 H+ [periplasm] <-> D-Galactose [cytosol] + 2 H+ [cytosol] | several | - | - | -
glycolaldehyde diffusion extracellular to periplasm | glycolaldehyde [extracellular space] <-> glycolaldehyde [periplasm] | several | - | - | -
Glycoaldehydye reversible transport, periplasmatic | glycolaldehyde [periplasm] <-> glycolaldehyde [cytosol] | several | - | - | -
Glycocholate diffusion extracellular to periplasm | glycocholate [extracellular space] <-> glycocholate [periplasm] | several | - | - | -
D-glucose diffusion extracellular to periplasm | D-glucose [extracellular space] <-> D-glucose [periplasm] | several | - | - | -
D-glucose transport in via proton symport, periplasmatic | D-glucose [periplasm] + H+ [periplasm] -> D-glucose [cytosol] + H+ [cytosol] | several | - | - | -
L-glutamate diffusion extracellular to periplasm | L-glutamate [extracellular space] <-> L-glutamate [periplasm] | several | - | - | -
Na+/glutamate symport (reversible), periplasmatic | L-glutamate [periplasm] + Sodium [periplasm] <-> L-glutamate [cytosol] + Sodium [cytosol] | several | - | - | -
Glycyl-L-asparagine diffusion extracellular to periplasm | Glycyl-L-asparagine [extracellular space] <-> Glycyl-L-asparagine [periplasm] | several | - | - | -
Glycyl-L-asparagine transport via ABC system, periplasmatic | ATP [cytosol] + Glycyl-L-asparagine [periplasm] + H2O [cytosol] -> ADP [cytosol] + Glycyl-L-asparagine [cytosol] + H+ [cytosol] + phosphate [cytosol] | several | - | - | -
Glycyl-L-aspartate diffusion extracellular to periplasm | Glycyl-L-aspartate [extracellular space] <-> Glycyl-L-aspartate [periplasm] | several | - | - | -
Glycyl-L-aspartate transport via ABC system, periplasmatic | ATP [cytosol] + Glycyl-L-aspartate [periplasm] + H2O [cytosol] -> ADP [cytosol] + Glycyl-L-aspartate [cytosol] + H+ [cytosol] + phosphate [cytosol] | several | - | - | -
Gly-Cys diffusion extracellular to periplasm | Gly-Cys [extracellular space] <-> Gly-Cys [periplasm] | several | - | - | -
Gly-Cys ABC transporter, periplasmatic | ATP [cytosol] + Gly-Cys [periplasm] + H2O [cytosol] -> ADP [cytosol] + Gly-Cys [cytosol] + H+ [cytosol] + phosphate [cytosol] | several | - | - | -
Glycyl-L-glutamine diffusion extracellular to periplasm | Glycyl-L-glutamine [extracellular space] <-> Glycyl-L-glutamine [periplasm] | several | - | - | -
Glycyl-L-glutamine transport via ABC system, periplasmatic | ATP [cytosol] + Glycyl-L-glutamine [periplasm] + H2O [cytosol] -> ADP [cytosol] + Glycyl-L-glutamine [cytosol] + H+ [cytosol] + phosphate [cytosol] | several | - | - | -
Glycyl-L-glutamate diffusion extracellular to periplasm | Glycyl-L-glutamate [extracellular space] <-> Glycyl-L-glutamate [periplasm] | several | - | - | -
Glycyl-L-glutamate transport via ABC system, periplasmatic | ATP [cytosol] + Glycyl-L-glutamate [periplasm] + H2O [cytosol] -> ADP [cytosol] + Glycyl-L-glutamate [cytosol] + H+ [cytosol] + phosphate [cytosol] | several | - | - | -
Glycylleucine diffusion extracellular to periplasm | Glycylleucine [extracellular space] <-> Glycylleucine [periplasm] | several | - | - | -
Transport of Glycylleucine by the Apical Pept1 Amino Acid Transporters, periplasmatic | Glycylleucine [periplasm] + H+ [periplasm] -> Glycylleucine [cytosol] + H+ [cytosol] | several | - | - | -
Glycyl-L-methionine diffusion extracellular to periplasm | Glycyl-L-methionine [extracellular space] <-> Glycyl-L-methionine [periplasm] | several | - | - | -
Glycyl-L-methionine transport via ABC system, periplasmatic | ATP [cytosol] + Glycyl-L-methionine [periplasm] + H2O [cytosol] -> ADP [cytosol] + Glycyl-L-methionine [cytosol] + H+ [cytosol] + phosphate [cytosol] | several | - | - | -
Glycylphenylalanine diffusion extracellular to periplasm | Glycylphenylalanine [extracellular space] <-> Glycylphenylalanine [periplasm] | several | - | - | -
Glycyl-L-phenylalanine transport via ABC system, periplasmatic | ATP [cytosol] + Glycylphenylalanine [periplasm] + H2O [cytosol] -> ADP [cytosol] + Glycylphenylalanine [cytosol] + H+ [cytosol] + phosphate [cytosol] | several | - | - | -
Glycylproline diffusion extracellular to periplasm | Glycylproline [extracellular space] <-> Glycylproline [periplasm] | several | - | - | -
Glycyl-L-proline transport via ABC system, periplasmatic | ATP [cytosol] + Glycylproline [periplasm] + H2O [cytosol] -> ADP [cytosol] + Glycylproline [cytosol] + H+ [cytosol] + phosphate [cytosol] | several | - | - | -
Glycyl-L-tyrosine diffusion extracellular to periplasm | Glycyl-L-tyrosine [extracellular space] <-> Glycyl-L-tyrosine [periplasm] | several | - | - | -
Glycyl-L-tyrosine transport via ABC system, periplasmatic | ATP [cytosol] + Glycyl-L-tyrosine [periplasm] + H2O [cytosol] -> ADP [cytosol] + Glycyl-L-tyrosine [cytosol] + H+ [cytosol] + phosphate [cytosol] | several | - | - | -
Glycine diffusion extracellular to periplasm | Glycine [extracellular space] <-> Glycine [periplasm] | several | - | - | -
Water diffusion extracellular to periplasm | H2O [extracellular space] <-> H2O [periplasm] | several | - | - | -
H2O Transport via Diffusion, periplasmatic | H2O [periplasm] <-> H2O [cytosol] | several | - | - | -
Mercury (Hg+2) ABC transporter, periplasmatic | ATP [cytosol] + H2O [cytosol] + Hg2+ [cytosol] -> ADP [cytosol] + H+ [cytosol] + Hg2+ [periplasm] + phosphate [cytosol] | several | - | - | -
Hg2+ diffusion extracellular to periplasm | Hg2+ [extracellular space] <-> Hg2+ [periplasm] | several | - | - | -
proton diffusion extracellular to periplasm | H+ [extracellular space] <-> H+ [periplasm] | several | - | - | -
L-isoleucine diffusion extracellular to periplasm | L-isoleucine [extracellular space] <-> L-isoleucine [periplasm] | several | - | - | -
L-isoleucine transport via ABC system, periplasmatic | ATP [cytosol] + H2O [cytosol] + L-isoleucine [periplasm] -> ADP [cytosol] + H+ [cytosol] + L-isoleucine [cytosol] + phosphate [cytosol] | several | - | - | -
D-lactate diffusion extracellular to periplasm | D-lactate [extracellular space] <-> D-lactate [periplasm] | several | - | - | -
D-Lactate Transport via Proton Symport, periplasmatic | H+ [periplasm] + D-lactate [periplasm] <-> H+ [cytosol] + D-lactate [cytosol] | several | - | - | -
L-lactate diffusion extracellular to periplasm | L-lactate [extracellular space] <-> L-lactate [periplasm] | several | - | - | -
L-Lactate Reversible Transport via Proton Symport, periplasmatic | H+ [periplasm] + L-lactate [periplasm] <-> H+ [cytosol] + L-lactate [cytosol] | several | - | - | -
L-leucine diffusion extracellular to periplasm | L-leucine [extracellular space] <-> L-leucine [periplasm] | several | - | - | -
L-leucine transport via ABC system, periplasmatic | ATP [cytosol] + H2O [cytosol] + L-leucine [periplasm] -> ADP [cytosol] + H+ [cytosol] + L-leucine [cytosol] + phosphate [cytosol] | several | - | - | -
Glycodeoxycholic Acid diffusion extracellular to periplasm | Glycodeoxycholic Acid [extracellular space] <-> Glycodeoxycholic Acid [periplasm] | several | - | - | -
(S)-malate(2-) diffusion extracellular to periplasm | L-malate [extracellular space] <-> L-malate [periplasm] | several | - | - | -
na1[c]/malate symporter, periplasmatic | L-malate [periplasm] + Sodium [periplasm] <-> L-malate [cytosol] + Sodium [cytosol] | several | - | - | -
L-malate reversible transport via proton symport, periplasmatic | H+ [periplasm] + L-malate [periplasm] <-> H+ [cytosol] + L-malate [cytosol] | several | - | - | -
methanol diffusion extracellular to periplasm | methanol [extracellular space] <-> methanol [periplasm] | several | - | - | -
Methanol Diffusion, periplasmatic | methanol [periplasm] <-> methanol [cytosol] | several | - | - | -
L-methionyl-L-alanine diffusion extracellular to periplasm | L-methionyl-L-alanine [extracellular space] <-> L-methionyl-L-alanine [periplasm] | several | - | - | -
L-methionyl-L-alanine transport via ABC system, periplasmatic | ATP [cytosol] + H2O [cytosol] + L-methionyl-L-alanine [periplasm] -> ADP [cytosol] + H+ [cytosol] + L-methionyl-L-alanine [cytosol] + phosphate [cytosol] | several | - | - | -
L-methionine-R-sulfoxide diffusion extracellular to periplasm | L-methionine-R-sulfoxide [extracellular space] <-> L-methionine-R-sulfoxide [periplasm] | several | - | - | -
L-methionine R-oxide transport via ABC system, periplasmatic | ATP [cytosol] + H2O [cytosol] + L-methionine-R-sulfoxide [periplasm] -> ADP [cytosol] + H+ [cytosol] + L-methionine-R-sulfoxide [cytosol] + phosphate [cytosol] | several | - | - | -
L-Methionine Sulfoxide diffusion extracellular to periplasm | L-Methionine Sulfoxide [extracellular space] <-> L-Methionine Sulfoxide [periplasm] | several | - | - | -
L-methionine S-oxide transport via ABC system, periplasmatic | ATP [cytosol] + H2O [cytosol] + L-Methionine Sulfoxide [periplasm] -> ADP [cytosol] + H+ [cytosol] + L-Methionine Sulfoxide [cytosol] + phosphate [cytosol] | several | - | - | -
D-Methionine diffusion extracellular to periplasm | D-Methionine [extracellular space] <-> D-Methionine [periplasm] | several | - | - | -
D-methionine transport via ABC system, periplasmatic | ATP [cytosol] + H2O [cytosol] + D-Methionine [periplasm] -> ADP [cytosol] + H+ [cytosol] + D-Methionine [cytosol] + phosphate [cytosol] | several | - | - | -
L-methionine diffusion extracellular to periplasm | L-methionine [extracellular space] <-> L-methionine [periplasm] | several | - | - | -
L-methionine transport via ABC system, periplasmatic | ATP [cytosol] + H2O [cytosol] + L-methionine [periplasm] -> ADP [cytosol] + H+ [cytosol] + L-methionine [cytosol] + phosphate [cytosol] | several | - | - | -
magnesium diffusion extracellular to periplasm | magnesium [extracellular space] <-> magnesium [periplasm] | several | - | - | -
magnesium transport via ABC system, periplasmatic | ATP [cytosol] + H2O [cytosol] + magnesium [periplasm] -> ADP [cytosol] + H+ [cytosol] + magnesium [cytosol] + phosphate [cytosol] | several | - | - | -
magnesium transport in/out via permease (no H+), periplasmatic | magnesium [cytosol] <-> magnesium [periplasm] | several | - | - | -
Menaquinone Secretion/ Uptake (Menaquinone 8), periplasmatic | Menaquinone 8 [cytosol] <-> Menaquinone 8 [periplasm] | several | - | - | -
Menaquinone 8 diffusion extracellular to periplasm | Menaquinone 8 [extracellular space] <-> Menaquinone 8 [periplasm] | several | - | - | -
Mn2+ diffusion extracellular to periplasm | Mn2+ [extracellular space] <-> Mn2+ [periplasm] | several | - | - | -
manganese transport in via proton symport, periplasmatic | H+ [periplasm] + Mn2+ [periplasm] -> H+ [cytosol] + Mn2+ [cytosol] | several | - | - | -
Sodium diffusion extracellular to periplasm | Sodium [extracellular space] <-> Sodium [periplasm] | several | - | - | -
Nicotinate diffusion extracellular to periplasm | Nicotinate [extracellular space] <-> Nicotinate [periplasm] | several | - | - | -
sodium transport out via proton antiport, periplasmatic | H+ [periplasm] + Sodium [cytosol] -> H+ [cytosol] + Sodium [periplasm] | several | - | - | -
Nicotinamide transport by proton symport reversible, periplasmatic | H+ [cytosol] + Nicotinamide [cytosol] <-> H+ [periplasm] + Nicotinamide [periplasm] | several | - | - | -
Nicotinamide diffusion extracellular to periplasm | Nicotinamide [extracellular space] <-> Nicotinamide [periplasm] | several | - | - | -
Nitrosochloramphenicol diffusion extracellular to periplasm | Nitrosochloramphenicol [extracellular space] <-> Nitrosochloramphenicol [periplasm] | several | - | - | -
Nitrosochloramphenicol transport, reversible, hypothetical reaction, periplasmatic | Nitrosochloramphenicol [periplasm] <-> Nitrosochloramphenicol [cytosol] | several | - | - | -
Transport of Ammonium ion, periplasmatic | Ammonium [periplasm] <-> Ammonium [cytosol] | several | - | - | -
Ammonium diffusion extracellular to periplasm | Ammonium [extracellular space] <-> Ammonium [periplasm] | several | - | - | -
NMN diffusion extracellular to periplasm | NMN [extracellular space] <-> NMN [periplasm] | several | - | - | -
Nitrite diffusion extracellular to periplasm | Nitrite [extracellular space] <-> Nitrite [periplasm] | several | - | - | -
Nitrate diffusion extracellular to periplasm | Nitrate [extracellular space] <-> Nitrate [periplasm] | several | - | - | -
Nitrazepam, Benzalin, Neozepam diffusion extracellular to periplasm | Nitrazepam, Benzalin, Neozepam [extracellular space] <-> Nitrazepam, Benzalin, Neozepam [periplasm] | several | - | - | -
Nitrazepam transport, reversible, hypothetical reaction, periplasmatic | Nitrazepam, Benzalin, Neozepam [periplasm] <-> Nitrazepam, Benzalin, Neozepam [cytosol] | several | - | - | -
O2 transport in via diffusion, periplasmatic | O2 [periplasm] -> O2 [cytosol] | several | - | - | -
O2 diffusion extracellular to periplasm | O2 [extracellular space] <-> O2 [periplasm] | several | - | - | -
Oxalate secretion by diffusion, periplasmatic | oxalate(2-) [cytosol] -> oxalate(2-) [periplasm] | several | - | - | -
oxalate(2-) diffusion extracellular to periplasm | oxalate(2-) [extracellular space] <-> oxalate(2-) [periplasm] | several | - | - | -
Lead diffusion extracellular to periplasm | Lead [extracellular space] <-> Lead [periplasm] | several | - | - | -
Lead (Pb+2) ABC transporter, periplasmatic | ATP [cytosol] + H2O [cytosol] + Lead [cytosol] -> ADP [cytosol] + H+ [cytosol] + Lead [periplasm] + phosphate [cytosol] | several | - | - | -
p-Cresol diffusion extracellular to periplasm | p-Cresol [extracellular space] <-> p-Cresol [periplasm] | several | - | - | -
p-cresol transport via proton symport, periplasmatic | H+ [periplasm] + p-Cresol [periplasm] <-> H+ [cytosol] + p-Cresol [cytosol] | several | - | - | -
Protoheme diffusion extracellular to periplasm | Protoheme [extracellular space] <-> Protoheme [periplasm] | several | - | - | -
Heme transport via ABC system, periplasmatic | ATP [cytosol] + H2O [cytosol] + Protoheme [periplasm] -> ADP [cytosol] + H+ [cytosol] + Protoheme [cytosol] + phosphate [cytosol] | several | - | - | -
Pimelate diffusion extracellular to periplasm | Pimelate [extracellular space] <-> Pimelate [periplasm] | several | - | - | -
pimelate transport via diffusion, reversible, periplasmatic | Pimelate [periplasm] <-> Pimelate [cytosol] | several | - | - | -
phosphate transport via ABC system, periplasmatic | ATP [cytosol] + H2O [cytosol] + phosphate [periplasm] -> ADP [cytosol] + H+ [cytosol] + 2 phosphate [cytosol] | several | - | - | -
PIt6b irreversible, periplasmatic | H+ [periplasm] + phosphate [periplasm] -> H+ [cytosol] + phosphate [cytosol] | several | - | - | -
PIt7ir, periplasmatic | 3 Sodium [periplasm] + phosphate [periplasm] -> 3 Sodium [cytosol] + phosphate [cytosol] | several | - | - | -
hydrogenphosphate diffusion extracellular to periplasm | phosphate [extracellular space] <-> phosphate [periplasm] | several | - | - | -
(R)-Pantothenate diffusion extracellular to periplasm | (R)-Pantothenate [extracellular space] <-> (R)-Pantothenate [periplasm] | several | - | - | -
Pantothenate sodium symporter, periplasmatic | Sodium [periplasm] + (R)-Pantothenate [periplasm] -> Sodium [cytosol] + (R)-Pantothenate [cytosol] | several | - | - | -
Diphosphate export via proton symport, periplasmatic | H+ [cytosol] + Diphosphate [cytosol] -> H+ [periplasm] + Diphosphate [periplasm] | several | - | - | -
Diphosphate diffusion extracellular to periplasm | Diphosphate [extracellular space] <-> Diphosphate [periplasm] | several | - | - | -
L-proline diffusion extracellular to periplasm | L-proline [extracellular space] <-> L-proline [periplasm] | several | - | - | -
Transport of Proline via Pat4, periplasmatic | L-proline [periplasm] <-> L-proline [cytosol] | several | - | - | -
L proline transport in via proton symport, periplasmatic | H+ [periplasm] + L-proline [periplasm] -> H+ [cytosol] + L-proline [cytosol] | several | - | - | -
Na+/Proline-L Symporter, periplasmatic | Sodium [periplasm] + L-proline [periplasm] -> Sodium [cytosol] + L-proline [cytosol] | several | - | - | -
pyruvate diffusion extracellular to periplasm | Pyruvate [extracellular space] <-> Pyruvate [periplasm] | several | - | - | -
Transport of Pyruvate Reversible via Proton Symport, periplasmatic | H+ [periplasm] + Pyruvate [periplasm] <-> H+ [cytosol] + Pyruvate [cytosol] | several | - | - | -
Riboflavin diffusion extracellular to periplasm | Riboflavin [extracellular space] <-> Riboflavin [periplasm] | several | - | - | -
riboflavin transport in via proton symport reversible, periplasmatic | H+ [periplasm] + Riboflavin [periplasm] <-> H+ [cytosol] + Riboflavin [cytosol] | several | - | - | -
L-serine diffusion extracellular to periplasm | L-serine [extracellular space] <-> L-serine [periplasm] | several | - | - | -
Major Facilitator (Mfs) Tcdb:2.A.18.8.1, periplasmatic | H+ [periplasm] + L-serine [periplasm] -> H+ [cytosol] + L-serine [cytosol] | several | - | - | -
Major Facilitator (Mfs) Tcdb:2.A.1.44.1, periplasmatic | L-serine [periplasm] <-> L-serine [cytosol] | several | - | - | -
sulfate diffusion extracellular to periplasm | sulfate [extracellular space] <-> sulfate [periplasm] | several | - | - | -
sulfate transport in via proton symport, periplasmatic | H+ [periplasm] + sulfate [periplasm] <-> H+ [cytosol] + sulfate [cytosol] | several | - | - | -
Spermidine diffusion extracellular to periplasm | Spermidine [extracellular space] <-> Spermidine [periplasm] | several | - | - | -
spermidine transport via ABC system, periplasmatic | ATP [cytosol] + H2O [cytosol] + Spermidine [periplasm] -> ADP [cytosol] + H+ [cytosol] + phosphate [cytosol] + Spermidine [cytosol] | several | 3.6.3.31 | - | -
Succinate diffusion extracellular to periplasm | Succinate [extracellular space] <-> Succinate [periplasm] | several | - | - | -
Succintate transport via proton symport (3 H), periplasmatic | 3 H+ [periplasm] + Succinate [periplasm] -> 3 H+ [cytosol] + Succinate [cytosol] | several | - | - | -
succinate transport via proton symport, periplasmatic | H+ [periplasm] + Succinate [periplasm] <-> H+ [cytosol] + Succinate [cytosol] | several | - | - | -
Taurine diffusion extracellular to periplasm | Taurine [extracellular space] <-> Taurine [periplasm] | several | - | - | -
Taurocholate diffusion extracellular to periplasm | taurocholate [extracellular space] <-> taurocholate [periplasm] | several | - | - | -
taurochenodeoxycholate diffusion extracellular to periplasm | taurochenodeoxycholate [extracellular space] <-> taurochenodeoxycholate [periplasm] | several | - | - | -
Taurodeoxycholic acid diffusion extracellular to periplasm | Taurodeoxycholic acid [extracellular space] <-> Taurodeoxycholic acid [periplasm] | several | - | - | -
Thiamin diffusion extracellular to periplasm | Thiamin [extracellular space] <-> Thiamin [periplasm] | several | - | - | -
thiamine transport via ABC system, periplasmatic | ATP [cytosol] + H2O [cytosol] + Thiamin [periplasm] -> ADP [cytosol] + H+ [cytosol] + phosphate [cytosol] + Thiamin [cytosol] | several | - | - | -
Trimethylamine N-oxide diffusion extracellular to periplasm | Trimethylamine N-oxide [extracellular space] <-> Trimethylamine N-oxide [periplasm] | several | - | - | -
trimethylamine diffusion extracellular to periplasm | trimethylamine [extracellular space] <-> trimethylamine [periplasm] | several | - | - | -
tetradecanoate (n-C14:0) diffusion extracellular to periplasm | tetradecanoate (n-C14:0) [extracellular space] <-> tetradecanoate (n-C14:0) [periplasm] | several | - | - | -
Tetradecanoate transport via proton symport, periplasmatic | H+ [periplasm] + tetradecanoate (n-C14:0) [periplasm] -> H+ [cytosol] + tetradecanoate (n-C14:0) [cytosol] | several | - | - | -
L-valine diffusion extracellular to periplasm | L-valine [extracellular space] <-> L-valine [periplasm] | several | - | - | -
L-valine transport via ABC system, periplasmatic | ATP [cytosol] + H2O [cytosol] + L-valine [periplasm] -> ADP [cytosol] + H+ [cytosol] + phosphate [cytosol] + L-valine [cytosol] | several | - | - | -

Subsystem: Transport, periplasmatic